# Cardiolipin Biosynthesis CL(22:5(4Z,7Z,10Z,13Z,16Z)/14:0/18:4(6Z,9Z,12Z,15Z)/16:0) (SMP0673305)

Organism: Rattus norvegicus
Category: Metabolite Pathway / Metabolic
Propagated by homology from SMP022962

## Summary
Cardiolipin (CL) is an important component of the inner mitochondrial membrane where it constitutes about 20% of the total lipid composition. It is essential for the optimal function of numerous enzymes that are involved in mitochondrial energy metabolism (Wikipedia). Cardiolipin biosynthesis occurs mainly in the mitochondria, but there also exists an alternative synthesis route for CDP-diacylglycerol that takes place in the endoplasmic reticulum. This second route may supplement this pathway. All membrane-localized enzymes are coloured dark green in the image. First, dihydroxyacetone phosphate (or glycerone phosphate) from glycolysis is used by the cytosolic enzyme glycerol-3-phosphate dehydrogenase [NAD(+)] to synthesize sn-glycerol 3-phosphate. Second, the mitochondrial outer membrane enzyme glycerol-3-phosphate acyltransferase esterifies an acyl-group to the sn-1 position of sn-glycerol 3-phosphate to form 1-acyl-sn-glycerol 3-phosphate (lysophosphatidic acid or LPA). Third, the enzyme 1-acyl-sn-glycerol-3-phosphate acyltransferase converts LPA into phosphatidic acid (PA or 1,2-diacyl-sn-glycerol 3-phosphate) by esterifying an acyl-group to the sn-2 position of the glycerol backbone. PA is then transferred to the inner mitochondrial membrane to continue cardiolipin synthesis. Fourth, magnesium-dependent phosphatidate cytidylyltransferase catalyzes the conversion of PA into CDP-diacylglycerol. Fifth, CDP-diacylglycerol--glycerol-3-phosphate 3-phosphatidyltransferase synthesizes phosphatidylglycerophosphate (PGP). Sixth, phosphatidylglycerophosphatase and protein-tyrosine phosphatase dephosphorylates PGP to form phosphatidylglycerol (PG). Last, cardiolipin synthase catalyzes the synthesis of cardiolipin by transferring a phosphatidyl group from a second CDP-diacylglycerol to PG. It requires a divalent metal cation cofactor.

## References
PMID 15057822, PMID 22673903, PMID 15489334, PMID 15632090